One subsystem of Path2Models BMID000000142570, a genome-scale metabolic model of Pseudomonas putida (strain DOT-T1E): 14 reactions and 12 genes.
The model assigns no subsystems; reactions are grouped by the KEGG pathway of their KEGG reaction, so a group may be only a fragment of its pathway. Arrows are two-way because the pipeline did not curate directions.

1. 4-carboxymethylenebut-2-en-4-olide lactonohydrolase, EC 3.1.1.45
   H2O + trans-dienelactone ⇌ H(+) + maleylacetate  (intracellular)
   Genes: T1E_4240

2. 4-Carboxymethylenebut-2-en-4-olide lactonohydrolase, EC 3.1.1.45
   H2O + 4-carboxylatomethylenebut-2-en-4-olide ⇌ H(+) + maleylacetate  (intracellular)
   Genes: T1E_4240

3. catechol:oxygen 1,2-oxidoreductase, EC 1.13.11.1
   2 H(+) + 2-chloro-cis,cis-muconate(2-) ⇌ 3-chlorocatechol + dioxygen  (intracellular)
   Genes: T1E_1057 or T1E_1746

4. catechol:oxygen 1,2-oxidoreductase, EC 1.13.11.1
   H(+) + 2,3,5-trichloro-cis,cis-muconate(2-) ⇌ dioxygen + 3,4,6-trichlorocatechol  (intracellular)
   Genes: T1E_1057 or T1E_1746

5. benzene,NADH:oxygene 1,2-oxidoreductase, EC 1.14.12.3
   H(+) + NADH(2-) + benzene + dioxygen ⇌ cis-1,2-dihydrobenzene-1,2-diol + NAD(+)  (intracellular)
   Genes: T1E_4247 or T1E_4252 or T1E_4266 or T1E_4267 or T1E_4268 or T1E_4269

6. cis-1,2-dihydrobenzene-1,2-diol:NAD+ oxidoreductase, EC 1.3.1.19
   H(+) + NADH(2-) + catechol ⇌ cis-1,2-dihydrobenzene-1,2-diol + NAD(+)  (intracellular)
   Genes: T1E_4270

7. R05446, EC 1.14.13.-
   H2O + Cl(-) + 5-chlorohydroxyquinol + 2 NAD(+) ⇌ H(+) + 2 NADH(2-) + 2,5-dichloro-p-quinol + dioxygen  (intracellular)
   Genes: T1E_4247 or T1E_4269

8. R04258, EC 1.13.11.1
   2 H(+) + 3-chloro-cis,cis-muconate(2-) ⇌ 4-chlorocatechol + dioxygen  (intracellular)
   Genes: T1E_1057 or T1E_1746

9. tetrachlorocatechol:oxygen 1,2-oxidoreductase, EC 1.13.11.1
   H(+) + tetrachloro-cis,cis-muconate(2-) ⇌ dioxygen + tetrachlorocatechol  (intracellular)
   Genes: T1E_1057 or T1E_1746

10. 4-carboxymethylenebut-2-en-4-olide lactonohydrolase, EC 3.1.1.45
   H2O + 2,5-dichloro-trans-dienelactone ⇌ H(+) + 2,5-dichloro-4-oxohex-2-enedioate(2-)  (intracellular)
   Genes: T1E_4240

11. R05511, EC 3.1.1.45
   H2O + cis-2-chloro-4-carboxylatomethylenebut-2-en-1,4-olide ⇌ H(+) + 2-chloromaleylacetate  (intracellular)
   Genes: T1E_4240

12. R05390, EC 5.5.1.1
   H(+) + 3-chloro-cis,cis-muconate(2-) ⇌ CO(2) + Cl(-) + protoanemonin  (intracellular)
   Genes: T1E_1744 or T1E_5503

13. Protoanemonin lactonohydrolase, EC 3.1.1.45
   H2O + protoanemonin ⇌ H(+) + cis-Acetylacrylate  (intracellular)
   Genes: T1E_4240

14. 2,3,5-trichlorodienelactone lactonohydrolase, EC 3.1.1.45
   H2O + 2,3,5-Trichlorodienelactone ⇌ H(+) + 2,3,5-trichloromaleylacetic acid  (intracellular)
   Genes: T1E_4240

Subsystem: Chlorocyclohexane and chlorobenzene degradation